One subsystem of B_producta (DriesClose/Validation-PaRMMoSaHN), a genome-scale metabolic model of an organism or community that the file does not name: 86 reactions and 11 genes.

1. Butanoate:CoA ligase (AMP-forming), EC 6.2.1.2, 6.2.1.3
   ATP + CoA + Butyrate -> PPi + H+ + AMP + Butyryl-CoA  (cytosol)
   Genes: OCPOBL_06055 or OCPOBL_27065

2. Palmitate:CoA ligase (AMP-forming), EC 6.2.1.2, 6.2.1.3
   ATP + CoA + Palmitate -> PPi + H+ + AMP + Palmitoyl-CoA  (cytosol)
   Genes: OCPOBL_06055 or OCPOBL_27065

3. FACOAL140(ISO), EC 6.2.1.2, 6.2.1.3
   ATP + CoA + fa1 -> PPi + AMP + fa1coa  (cytosol)
   Genes: OCPOBL_06055 or OCPOBL_27065

4. FACOAL150(anteiso), EC 6.2.1.2, 6.2.1.3
   ATP + CoA + fa4 -> PPi + AMP + fa4coa  (cytosol)
   Genes: OCPOBL_06055 or OCPOBL_27065

5. FACOAL150(ISO), EC 6.2.1.2, 6.2.1.3
   ATP + CoA + fa3 -> PPi + AMP + fa3coa  (cytosol)
   Genes: OCPOBL_06055 or OCPOBL_27065

6. FACOAL160(ISO), EC 6.2.1.2, 6.2.1.3
   ATP + CoA + fa6 -> PPi + AMP + fa6coa  (cytosol)
   Genes: OCPOBL_06055 or OCPOBL_27065

7. FACOAL170(anteiso), EC 6.2.1.2, 6.2.1.3
   ATP + CoA + fa12 -> PPi + AMP + fa12coa  (cytosol)
   Genes: OCPOBL_06055 or OCPOBL_27065

8. FACOAL170(ISO), EC 6.2.1.2, 6.2.1.3
   ATP + CoA + fa11 -> PPi + AMP + fa11coa  (cytosol)
   Genes: OCPOBL_06055 or OCPOBL_27065

9. (3R)-3-Hydroxybutanoyl-[acyl-carrier-protein] hydro-lyase, EC 4.2.1.59, 4.2.1.58, 4.2.1.60, 4.2.1.61
   (R)-3-Hydroxybutanoyl-[acyl-carrier protein] -> H2O + But-2-enoyl-[acyl-carrier protein]  (cytosol)
   Genes: OCPOBL_03340

10. 3-hydroxyacyl-[acyl-carrier-protein] dehydratase (n-C4:0), EC 4.2.1.59, 4.2.1.58, 4.2.1.60, 4.2.1.61
   (R)-3-Hydroxyacyl-[acyl-carrier protein] <-> H2O + But-2-enoyl-[acyl-carrier protein]  (cytosol)
   Genes: OCPOBL_03340

11. (3R)-3-Hydroxybutanoyl-[acyl-carrier-protein] hydro-lyase, EC 2.3.1.86
   D-3-Hydroxyhexanoyl-[acp] <-> H2O + (2E)-Hexenoyl-[acp]  (cytosol)
   Genes: OCPOBL_03340 or OCPOBL_15085 or OCPOBL_27065

12. Hexanoyl-[acyl-carrier protein]:oxoacyl- and enoyl-reducing and thioester-hydrolysing), EC 2.3.1.86, 2.3.1.85
   H+ + NADPH + (2E)-Hexenoyl-[acp] -> NADP + Hexanoyl-ACP  (cytosol)
   Genes: OCPOBL_15085 or OCPOBL_27065

13. hexanoyl-[acyl-carrier protein]:malonyl-[acyl-carrier-protein] C-acyltransferase (decarboxylating), EC 2.3.1.179, 2.3.1.41
   H+ + Hexanoyl-ACP + Malonyl-acyl-carrierprotein- -> CO2 + 3-oxooctanoyl-acp + ACP  (cytosol)
   Genes: OCPOBL_03330 or OCPOBL_12785 or OCPOBL_15085 or OCPOBL_27065

14. (3R)-3-Hydroxyoctanoyl-[acyl-carrier-protein]:NADP+ oxidoreductase, EC 2.3.1.86
   NADP + (R)-3-Hydroxyoctanoyl-[acyl-carrier protein] <-> H+ + NADPH + 3-oxooctanoyl-acp  (cytosol)
   Genes: OCPOBL_15085 or OCPOBL_15240 or OCPOBL_21570 or OCPOBL_27065

15. (3R)-3-Hydroxypalmitoyl-[acyl-carrier-protein] hydro-lyase, EC 2.3.1.86
   R-3-hydroxypalmitoyl-acyl-carrierprotein- <-> H2O + (2E)-Hexadecenoyl-[acp]  (cytosol)
   Genes: OCPOBL_03340 or OCPOBL_15085 or OCPOBL_27065

16. trans hexadecenoyl-[acp] reductase (NADPH, B-specific), EC 1.3.1.10, 1.3.1.104, 1.3.1.39
   H+ + NADPH + (2E)-Hexadecenoyl-[acp] <-> NADP + Palmitoyl-ACP  (cytosol)

17. 3-oxoacyl-[acyl-carrier-protein] synthase (n-C18:0), EC 2.3.1.179, 2.3.1.41
   H+ + Malonyl-acyl-carrierprotein- + Palmitoyl-ACP -> CO2 + ACP + 3-Oxooctadecanoyl-[acyl-carrier protein]  (cytosol)
   Genes: OCPOBL_03330

18. 3-oxoacyl-[acyl-carrier-protein] reductase (n-C18:0), EC 1.1.1.100
   H+ + NADPH + 3-Oxooctadecanoyl-[acyl-carrier protein] <-> NADP + R-3-Hydroxyoctadecanoyl-acyl-carrierprotein-  (cytosol)
   Genes: OCPOBL_15240 or OCPOBL_21570

19. 3-hydroxyacyl-[acyl-carrier-protein] dehydratase (n-C18:0), EC 4.2.1.59, 4.2.1.58, 4.2.1.60, 4.2.1.61
   R-3-Hydroxyoctadecanoyl-acyl-carrierprotein- -> H2O + trans-octadec-2-enoyl-[acyl-carrier protein]  (cytosol)
   Genes: OCPOBL_03340

20. (3R)-3-Hydroxybutanoyl-[acyl-carrier-protein] hydro-lyase, EC 2.3.1.86
   (R)-3-Hydroxyoctanoyl-[acyl-carrier protein] -> H2O + (2E)-Octenoyl-[acp]  (cytosol)
   Genes: OCPOBL_03340 or OCPOBL_15085 or OCPOBL_27065

21. Octanoyl-[acyl-carrier protein]:malonyl-CoA C-acyltransferase(decarboxylating, oxoacyl- and enoyl-reducing and thioester-hydrolysing), EC 2.3.1.86, 2.3.1.85
   H+ + NADPH + (2E)-Octenoyl-[acp] -> NADP + Octanoyl-ACP  (cytosol)
   Genes: OCPOBL_15085 or OCPOBL_27065

22. Octanoyl-[acyl-carrier protein]:malonyl-[acyl-carrier-protein] C-acyltransferase (decarboxylating), EC 2.3.1.179, 2.3.1.41
   H+ + Octanoyl-ACP + Malonyl-acyl-carrierprotein- -> CO2 + 3-oxodecanoyl-acp + ACP  (cytosol)
   Genes: OCPOBL_03330 or OCPOBL_12785 or OCPOBL_15085 or OCPOBL_27065

23. (3R)-3-Hydroxydecanoyl-[acyl-carrier-protein]:NADP+ oxidoreductase, EC 2.3.1.86
   H+ + NADPH + 3-oxodecanoyl-acp -> NADP + (R)-3-Hydroxydecanoyl-[acyl-carrier protein]  (cytosol)
   Genes: OCPOBL_15085 or OCPOBL_15240 or OCPOBL_21570 or OCPOBL_27065

24. (3R)-3-Hydroxybutanoyl-[acyl-carrier-protein] hydro-lyase, EC 2.3.1.86
   (R)-3-Hydroxydecanoyl-[acyl-carrier protein] <-> H2O + (2E)-Decenoyl-[acp]  (cytosol)
   Genes: OCPOBL_03340 or OCPOBL_15085 or OCPOBL_27065

25. fatty-acyl-ACP hydrolase, EC 3.1.2.14
   H2O + Octanoyl-ACP -> H+ + ACP + octanoate  (cytosol)

26. octanoyl-CoA ligase, EC 6.2.1.2, 6.2.1.3
   ATP + CoA + octanoate -> PPi + H+ + AMP + Octanoyl-CoA  (cytosol)
   Genes: OCPOBL_06055 or OCPOBL_27065

27. (3R)-3-Hydroxypalmitoyl-[acyl-carrier-protein] hydro-lyase, EC 2.3.1.86
   HMA <-> H2O + (2E)-Tetradecenoyl-[acp]  (cytosol)
   Genes: OCPOBL_03340 or OCPOBL_15085 or OCPOBL_27065

28. (3R)-3-Hydroxypalmitoyl-[acyl-carrier-protein]:NADP+ oxidoreductase, EC 2.3.1.86
   NADP + R-3-hydroxypalmitoyl-acyl-carrierprotein- <-> H+ + NADPH + 3-oxohexadecanoyl-acp  (cytosol)
   Genes: OCPOBL_15085 or OCPOBL_15240 or OCPOBL_21570 or OCPOBL_27065

29. (3R)-3-Hydroxyhexanoyl-[acyl-carrier-protein]:NADP+ oxidoreductase, EC 2.3.1.86
   NADP + D-3-Hydroxyhexanoyl-[acp] <-> H+ + NADPH + 3-Oxohexanoyl-[acp]  (cytosol)
   Genes: OCPOBL_15085 or OCPOBL_15240 or OCPOBL_21570 or OCPOBL_27065

30. (3R)-3-Hydroxybutanoyl-[acyl-carrier protein]:NADP+ oxidoreductase, EC 2.3.1.86
   NADP + (R)-3-Hydroxybutanoyl-[acyl-carrier protein] <-> H+ + NADPH + Acetoacetyl-ACP  (cytosol)
   Genes: OCPOBL_15085 or OCPOBL_15240 or OCPOBL_21570 or OCPOBL_27065

31. (3R)-3-Hydroxydodecanoyl-[acyl-carrier-protein]:NADP+ oxidoreductase, EC 2.3.1.86
   NADP + D-3-Hydroxydodecanoyl-[acp] <-> H+ + NADPH + 3-oxododecanoyl-acp  (cytosol)
   Genes: OCPOBL_15085 or OCPOBL_15240 or OCPOBL_21570 or OCPOBL_27065

32. (3R)-3-Hydroxytetradecanoyl-[acyl-carrier-protein]:NADP+ oxidoreductase, EC 2.3.1.86
   NADP + HMA <-> H+ + NADPH + 3-oxotetradecanoyl-acp  (cytosol)
   Genes: OCPOBL_15085 or OCPOBL_15240 or OCPOBL_21570 or OCPOBL_27065

33. Tetradecanoyl-[acyl-carrier protein]:malonyl-[acyl-carrier-protein] C-acyltransferase (decarboxylating), EC 2.3.1.179, 2.3.1.41
   H+ + Myristoyl-ACP + Malonyl-acyl-carrierprotein- -> CO2 + 3-oxohexadecanoyl-acp + ACP  (cytosol)
   Genes: OCPOBL_03330 or OCPOBL_12785 or OCPOBL_15085 or OCPOBL_27065

34. butyryl-[acyl-carrier protein]:malonyl-[acyl-carrier-protein] C-acyltransferase (decarboxylating), EC 2.3.1.179, 2.3.1.41
   H+ + Butyryl-ACP + Malonyl-acyl-carrierprotein- -> CO2 + 3-Oxohexanoyl-[acp] + ACP  (cytosol)
   Genes: OCPOBL_03330 or OCPOBL_12785 or OCPOBL_15085 or OCPOBL_27065

35. Acyl-[acyl-carrier-protein]:malonyl-[acyl-carrier-protein] C-acyltransferase (decarboxylating), EC 2.3.1.179, 2.3.1.41
   H+ + Malonyl-acyl-carrierprotein- + Acetyl-ACP -> CO2 + Acetoacetyl-ACP + ACP  (cytosol)
   Genes: OCPOBL_03330 or OCPOBL_12785 or OCPOBL_15085 or OCPOBL_27065

36. Decanoyl-[acyl-carrier protein]:malonyl-[acyl-carrier-protein] C-acyltransferase (decarboxylating), EC 2.3.1.179, 2.3.1.41
   H+ + Decanoyl-ACP + Malonyl-acyl-carrierprotein- -> CO2 + 3-oxododecanoyl-acp + ACP  (cytosol)
   Genes: OCPOBL_03330 or OCPOBL_12785 or OCPOBL_15085 or OCPOBL_27065

37. Dodecanoyl-[acyl-carrier protein]: malonyl-CoA C-acyltransferase(decarboxylating, oxoacyl- and enoyl-reducing and thioester-hydrolysing), EC 2.3.1.86, 2.3.1.85
   H+ + NADPH + (2E)-Dodecenoyl-[acp] -> NADP + Dodecanoyl-ACP  (cytosol)
   Genes: OCPOBL_15085 or OCPOBL_27065

38. dodecanoyl-[acyl-carrier-protein]:malonyl-[acyl-carrier-protein] C-acyltransferase (decarboxylating), EC 2.3.1.179, 2.3.1.41
   H+ + Dodecanoyl-ACP + Malonyl-acyl-carrierprotein- -> CO2 + 3-oxotetradecanoyl-acp + ACP  (cytosol)
   Genes: OCPOBL_03330 or OCPOBL_12785 or OCPOBL_15085 or OCPOBL_27065

39. Dodecanoyl-[acyl-carrier-protein] hydrolase, EC 3.1.2.21
   H2O + Dodecanoyl-ACP -> H+ + ACP + ddca  (cytosol)
   Genes: OCPOBL_13920 or OCPOBL_17075 or OCPOBL_28505

40. acyl-coenzyme A ligase, EC 6.2.1.2, 6.2.1.3
   ATP + CoA + ddca -> PPi + H+ + AMP + Lauroyl-CoA  (cytosol)
   Genes: OCPOBL_06055 or OCPOBL_27065

41. Acyl-[acyl-carrier protein]:NADP+ oxidoreductase (A-specific), EC 1.3.1.10, 1.3.1.104, 1.3.1.39
   H+ + NADPH + trans-2,3-Dehydroacyl-[acyl-carrier protein] -> NADP + Acyl-[acyl-carrier protein]  (cytosol)

42. (3R)-3-Hydroxypalmitoyl-[acyl-carrier protein] hydro-lyase, EC 4.2.1.59, 4.2.1.58, 4.2.1.60, 4.2.1.61
   R-3-hydroxypalmitoyl-acyl-carrierprotein- <-> H2O + 2-Hexadecenoyl-[acyl-carrier protein]  (cytosol)
   Genes: OCPOBL_03340

43. 3-oxoacyl-[acyl-carrier-protein] synthase (n-C12:1), EC 2.3.1.179, 2.3.1.41
   H+ + Malonyl-acyl-carrierprotein- + cis-dec-3-enoyl-[acyl-carrier protein] -> CO2 + ACP + 3-oxo-cis-dodec-5-enoyl-[acyl-carrier protein]  (cytosol)
   Genes: OCPOBL_03330

44. 3-oxoacyl-[acyl-carrier-protein] reductase (n-C12:1), EC 1.1.1.100
   H+ + NADPH + 3-oxo-cis-dodec-5-enoyl-[acyl-carrier protein] <-> NADP + (R)-3-hydroxy-cis-dodec-5-enoyl-[acyl-carrier protein]  (cytosol)
   Genes: OCPOBL_15240 or OCPOBL_21570

45. 3-hydroxyacyl-[acyl-carrier-protein] dehydratase (n-C12:1), EC 4.2.1.59, 4.2.1.58, 4.2.1.60, 4.2.1.61
   (R)-3-hydroxy-cis-dodec-5-enoyl-[acyl-carrier protein] -> H2O + trans-3-cis-5-dodecenoyl-[acyl-carrier protein]  (cytosol)
   Genes: OCPOBL_03340

46. 3-oxoacyl-[acyl-carrier-protein] synthase (n-C14:1), EC 2.3.1.179, 2.3.1.41
   H+ + Malonyl-acyl-carrierprotein- + cis-dodec-5-enoyl-[acyl-carrier protein] -> CO2 + ACP + 3-oxo-cis-myristol-7-eoyl-[acyl-carrier protein]  (cytosol)
   Genes: OCPOBL_03330

47. 3-oxoacyl-[acyl-carrier-protein] reductase (n-C14:1), EC 1.1.1.100
   H+ + NADPH + 3-oxo-cis-myristol-7-eoyl-[acyl-carrier protein] <-> NADP + (R)-3-hydroxy-cis-myristol-7-eoyl-[acyl-carrier protein]  (cytosol)
   Genes: OCPOBL_15240 or OCPOBL_21570

48. 3-hydroxyacyl-[acyl-carrier-protein] dehydratase (n-C14:1), EC 4.2.1.59, 4.2.1.58, 4.2.1.60, 4.2.1.61
   (R)-3-hydroxy-cis-myristol-7-eoyl-[acyl-carrier protein] -> H2O + trans-3-cis-7-myristoleoyl-[acyl-carrier protein]  (cytosol)
   Genes: OCPOBL_03340

49. 3-oxoacyl-[acyl-carrier-protein] synthase (n-C16:1), EC 2.3.1.179, 2.3.1.41
   H+ + Malonyl-acyl-carrierprotein- + Tetradecenoyl-ACP -> CO2 + ACP + 3-oxo-cis-palm-9-eoyl-[acyl-carrier protein]  (cytosol)
   Genes: OCPOBL_03330

50. 3-oxoacyl-[acyl-carrier-protein] reductase (n-C16:1), EC 1.1.1.100
   H+ + NADPH + 3-oxo-cis-palm-9-eoyl-[acyl-carrier protein] <-> NADP + (R)-3-hydroxy-cis-palm-9-eoyl-[acyl-carrier protein]  (cytosol)
   Genes: OCPOBL_15240 or OCPOBL_21570

51. 3-hydroxyacyl-[acyl-carrier-protein] dehydratase (n-C16:1), EC 4.2.1.59, 4.2.1.58, 4.2.1.60, 4.2.1.61
   (R)-3-hydroxy-cis-palm-9-eoyl-[acyl-carrier protein] -> H2O + trans-3-cis-9-palmitoleoyl-[acyl-carrier protein]  (cytosol)
   Genes: OCPOBL_03340

52. 3-oxoacyl-[acyl-carrier-protein] synthase (n-C18:1), EC 2.3.1.179, 2.3.1.41
   H+ + Malonyl-acyl-carrierprotein- + Hexadecenoyl-ACP -> CO2 + ACP + 3-oxo-cis-vacc-11-enoyl-[acyl-carrier protein]  (cytosol)
   Genes: OCPOBL_03330

53. 3-oxoacyl-[acyl-carrier-protein] reductase (n-C18:1), EC 1.1.1.100
   H+ + NADPH + 3-oxo-cis-vacc-11-enoyl-[acyl-carrier protein] <-> NADP + (R)-3-hydroxy-cis-vacc-11-enoyl-[acyl-carrier protein]  (cytosol)
   Genes: OCPOBL_15240 or OCPOBL_21570

54. 3-hydroxyacyl-[acyl-carrier-protein] dehydratase (n-C18:1), EC 4.2.1.59, 4.2.1.58, 4.2.1.60, 4.2.1.61
   (R)-3-hydroxy-cis-vacc-11-enoyl-[acyl-carrier protein] -> H2O + trans-3-cis-11-vacceoyl-[acyl-carrier protein]  (cytosol)
   Genes: OCPOBL_03340

55. fatty-acyl-ACP hydrolase, EC 3.1.2.14
   H2O + Decanoyl-ACP -> H+ + ACP + Decanoate  (cytosol)

56. fatty-acid--CoA ligase (decanoate), peroxisomal, EC 6.2.1.2, 6.2.1.3
   ATP + CoA + Decanoate -> PPi + H+ + AMP + Decanoyl-CoA  (cytosol)
   Genes: OCPOBL_06055 or OCPOBL_27065

57. fatty-acyl-ACP hydrolase, EC 3.1.2.14
   H2O + Myristoyl-ACP -> H+ + ACP + Myristic acid  (cytosol)

58. acyl-coenzyme A ligase, EC 6.2.1.2, 6.2.1.3
   ATP + CoA + Myristic acid -> PPi + H+ + AMP + Myristoyl-CoA  (cytosol)
   Genes: OCPOBL_06055 or OCPOBL_27065

59. fatty-acid-CoA ligase (decanoate transport via vectoral Co-A coupling), EC 6.2.1.2, 6.2.1.3
   ATP [cytosol] + CoA [cytosol] + H+ [extracellular space] + Decanoate [extracellular space] -> PPi [cytosol] + 2 H+ [cytosol] + AMP [cytosol] + Decanoyl-CoA [cytosol]
   Genes: OCPOBL_06055 or OCPOBL_27065

60. fatty-acid-CoA ligase (dodecanoate transport via vectoral Co-A coupling), EC 6.2.1.2, 6.2.1.3
   ATP [cytosol] + CoA [cytosol] + H+ [extracellular space] + ddca [extracellular space] -> PPi [cytosol] + 2 H+ [cytosol] + AMP [cytosol] + Lauroyl-CoA [cytosol]
   Genes: OCPOBL_06055 or OCPOBL_27065

61. fatty-acid-CoA ligase (tetradecanoate transport via vectoral Co-A coupling), EC 6.2.1.2, 6.2.1.3
   ATP [cytosol] + CoA [cytosol] + H+ [extracellular space] + Myristic acid [extracellular space] -> PPi [cytosol] + 2 H+ [cytosol] + AMP [cytosol] + Myristoyl-CoA [cytosol]
   Genes: OCPOBL_06055 or OCPOBL_27065

62. fatty-acid-CoA ligase (tetradecenoate transport via vectoral Co-A coupling), EC 6.2.1.2, 6.2.1.3
   ATP [cytosol] + CoA [cytosol] + H+ [extracellular space] + tetradecenoate [extracellular space] -> PPi [cytosol] + H+ [cytosol] + AMP [cytosol] + Tetradecenoyl-CoA [cytosol]
   Genes: OCPOBL_06055 or OCPOBL_27065

63. fatty-acid-CoA ligase (hexadecanoate transport via vectoral Co-A coupling), EC 6.2.1.2, 6.2.1.3
   ATP [cytosol] + CoA [cytosol] + H+ [extracellular space] + Palmitate [extracellular space] -> PPi [cytosol] + 2 H+ [cytosol] + AMP [cytosol] + Palmitoyl-CoA [cytosol]
   Genes: OCPOBL_06055 or OCPOBL_27065

64. fatty-acid-CoA ligase (hexadecenoate transport via vectoral Co-A coupling), EC 6.2.1.2, 6.2.1.3
   ATP [cytosol] + CoA [cytosol] + H+ [extracellular space] + hexadecenoate [extracellular space] -> PPi [cytosol] + H+ [cytosol] + AMP [cytosol] + Hexadecenoyl-CoA [cytosol]
   Genes: OCPOBL_06055 or OCPOBL_27065

65. fatty-acid-CoA ligase (octadecanoate transport via vectoral Co-A coupling), EC 6.2.1.2, 6.2.1.3
   ATP [cytosol] + CoA [cytosol] + H+ [extracellular space] + ocdca [extracellular space] -> PPi [cytosol] + 2 H+ [cytosol] + AMP [cytosol] + strcoa [cytosol]
   Genes: OCPOBL_06055 or OCPOBL_27065

66. fatty-acid-CoA ligase (octadecenoate transport via vectoral Co-A coupling), EC 6.2.1.2, 6.2.1.3
   ATP [cytosol] + CoA [cytosol] + H+ [extracellular space] + octadecenoate [extracellular space] -> PPi [cytosol] + H+ [cytosol] + AMP [cytosol] + Octadecenoyl-CoA [cytosol]
   Genes: OCPOBL_06055 or OCPOBL_27065

67. fatty-acid-CoA ligase (hexanoate transport via vectoral Co-A coupling), EC 6.2.1.2, 6.2.1.3
   ATP [cytosol] + CoA [cytosol] + H+ [extracellular space] + Hexanoate [extracellular space] -> PPi [cytosol] + 2 H+ [cytosol] + AMP [cytosol] + Hexanoyl-CoA [cytosol]
   Genes: OCPOBL_06055 or OCPOBL_27065

68. fatty-acid-CoA ligase (octanoate transport via vectoral Co-A coupling), EC 6.2.1.2, 6.2.1.3
   ATP [cytosol] + CoA [cytosol] + H+ [extracellular space] + octanoate [extracellular space] -> PPi [cytosol] + 2 H+ [cytosol] + AMP [cytosol] + Octanoyl-CoA [cytosol]
   Genes: OCPOBL_06055 or OCPOBL_27065

69. fatty-acid--CoA ligase (octadecynoate), EC 6.2.1.2, 6.2.1.3
   ATP + CoA + octadecynoate -> PPi + AMP + Octadecynoyl-CoA  (cytosol)
   Genes: OCPOBL_06055 or OCPOBL_27065

70. fatty-acyl-ACP hydrolase, EC 3.1.2.14
   H2O + Octadecanoyl-ACP -> H+ + ACP + ocdca  (cytosol)

71. acyl-coenzyme A ligase, EC 6.2.1.2, 6.2.1.3
   ATP + CoA + ocdca -> PPi + H+ + AMP + strcoa  (cytosol)
   Genes: OCPOBL_06055 or OCPOBL_27065

72. fatty-acid--CoA ligase (Iso-C16:1), EC 6.2.1.2, 6.2.1.3
   ATP + CoA + Fatty acid (Iso-C16:1) <-> PPi + H+ + AMP + Iso-C16:1 CoA  (cytosol)
   Genes: OCPOBL_06055 or OCPOBL_27065

73. fatty-acid--CoA ligase (anteiso-C17:1), EC 6.2.1.2, 6.2.1.3
   ATP + CoA + Fatty acid (Anteiso-C17:1) <-> PPi + H+ + AMP + Anteiso-C17:1 CoA  (cytosol)
   Genes: OCPOBL_06055 or OCPOBL_27065

74. fatty-acid--CoA ligase (Iso-C17:1), EC 6.2.1.2, 6.2.1.3
   ATP + CoA + Fatty acid (Iso-C17:1) <-> PPi + H+ + AMP + Iso-C17:1 CoA  (cytosol)
   Genes: OCPOBL_06055 or OCPOBL_27065

75. fatty-acid--CoA ligase (Iso-C14:0), EC 6.2.1.2, 6.2.1.3
   ATP + CoA + fa1 -> PPi + AMP + Iso-C14:0 CoA  (cytosol)
   Genes: OCPOBL_06055 or OCPOBL_27065

76. fatty-acid--CoA ligase (anteiso-C15:0), EC 6.2.1.2, 6.2.1.3
   ATP + CoA + fa4 -> PPi + AMP + Anteiso-C15:0 CoA  (cytosol)
   Genes: OCPOBL_06055 or OCPOBL_27065

77. fatty-acid--CoA ligase (Iso-C15:0), EC 6.2.1.2, 6.2.1.3
   ATP + CoA + fa3 -> PPi + AMP + Iso-C15:0 CoA  (cytosol)
   Genes: OCPOBL_06055 or OCPOBL_27065

78. fatty-acid--CoA ligase (Iso-C16:0), EC 6.2.1.2, 6.2.1.3
   ATP + CoA + fa6 -> PPi + AMP + Iso-C16:0 CoA  (cytosol)
   Genes: OCPOBL_06055 or OCPOBL_27065

79. fatty-acid--CoA ligase (Iso-C17:0), EC 6.2.1.2, 6.2.1.3
   ATP + CoA + fa11 -> PPi + AMP + Iso-C17:0 CoA  (cytosol)
   Genes: OCPOBL_06055 or OCPOBL_27065

80. acyl coa transferase (c18:1(c9)), EC 6.2.1.2, 6.2.1.3
   ATP + CoA + Oleate -> PPi + H+ + AMP + cis-octadec-9-enoyl-coa  (cytosol)
   Genes: OCPOBL_06055 or OCPOBL_27065

81. b-ketoacyl synthetase (Iso-C14:0), EC 2.3.1.179, 2.3.1.41
   12 H+ + 8 NADPH + 4 Malonyl-acyl-carrierprotein- + Iso-C6:0 ACP -> 4 H2O + 4 CO2 + 8 NADP + 4 ACP + Iso-C14:0 ACP  (cytosol)
   Genes: OCPOBL_03330

82. b-ketoacyl synthetase (Iso-C15:0), EC 2.3.1.179, 2.3.1.41
   12 H+ + 8 NADPH + 4 Malonyl-acyl-carrierprotein- + Iso-C7:0 ACP -> 4 H2O + 4 CO2 + 8 NADP + 4 ACP + iso-C15:0 ACP  (cytosol)
   Genes: OCPOBL_03330

83. b-ketoacyl synthetase (C15:0), EC 2.3.1.179, 2.3.1.41
   15 H+ + 10 NADPH + 5 Malonyl-acyl-carrierprotein- + Fatty Acid (n-C5:0 ACP) -> 5 H2O + 5 CO2 + 10 NADP + 5 ACP + pentadecanoyl-ACP (n-C15:0ACP)  (cytosol)
   Genes: OCPOBL_03330

84. b-ketoacyl synthetase (Iso-C16:0), EC 2.3.1.179, 2.3.1.41
   15 H+ + 10 NADPH + 5 Malonyl-acyl-carrierprotein- + Iso-C6:0 ACP -> 5 H2O + 5 CO2 + 10 NADP + 5 ACP + Iso-C16:0 ACP  (cytosol)
   Genes: OCPOBL_03330

85. b-ketoacyl synthetase (C17:0), EC 2.3.1.179, 2.3.1.41
   18 H+ + 12 NADPH + 6 Malonyl-acyl-carrierprotein- + Fatty Acid (n-C5:0 ACP) -> 6 H2O + 6 CO2 + 12 NADP + 6 ACP + heptadecanoyl-ACP (n-C17:0ACP)  (cytosol)
   Genes: OCPOBL_03330

86. RXN-9548, EC 3.1.2.14
   H2O + Stearoyl-[acyl-carrier protein] -> H+ + ACP + ocdca  (cytosol)

Subsystem: PWY-8279